One subsystem of AGORA2 Streptococcus agalactiae GB00891, a genome-scale metabolic model of Streptococcus agalactiae GB00891, version 2.01: 32 reactions and 44 genes.

1. 6-phospho-beta-glucosidase, EC 3.2.1.86
   Water + Salicin 6-phosphate → 2-(Hydroxymethyl)phenol + D-Glucose 6-phosphate  (cytosol)
   Genes: WP_000989484.1 or SAG0347_RS112135 or WP_000151867.1 or SAG0347_RS114210

2. alpha-D-Glucose 6-phosphate ketol-isomerase, EC 5.3.1.9
   D-Glucose 6-phosphate ⇌ beta-D-glucose 6-phosphate  (cytosol)
   Genes: SAG0347_RS115525 or QOR44_RS02235

3. beta-D-Glucose 6-phosphate ketol-isomerase, EC 5.3.1.9
   beta-D-glucose 6-phosphate ⇌ D-Fructose 6-phosphate  (cytosol)
   Genes: QOR44_RS02235 or SAG0347_RS115525

4. Phosphofructokinase, EC 2.7.1.11
   ATP + D-Fructose 6-phosphate → ADP + D-Fructose 1,6-bisphosphate + proton  (cytosol)
   Genes: 1154938.3.1568_22.peg

5. Fructose-Bisphosphate Aldolase, EC 4.1.2.13
   D-Fructose 1,6-bisphosphate ⇌ Dihydroxyacetone phosphate + Glyceraldehyde 3-phosphate  (cytosol)
   Genes: 1154938.3.1510_5.peg

6. Triose-Phosphate Isomerase, EC 5.3.1.1
   Dihydroxyacetone phosphate ⇌ Glyceraldehyde 3-phosphate  (cytosol)
   Genes: 1154938.3.1329_45.peg

7. glyceraldehyde-3-phosphate dehydrogenase (NADP+) irreversible
   Glyceraldehyde 3-phosphate + Water + Nicotinamide adenine dinucleotide phosphate → 3-Phospho-D-glycerate + 2 proton + Nicotinamide adenine dinucleotide phosphate - reduced  (cytosol)
   Genes: SAG0347_RS114365

8. Phosphoglycerate Kinase, EC 2.7.2.3
   3-Phospho-D-glycerate + ATP ⇌ 3-Phospho-D-glyceroyl phosphate + ADP  (cytosol)
   Genes: 1154938.3.782_30.peg

9. Glyceraldehyde-3-Phosphate Dehydrogenase, EC 1.2.1.12, 1.2.1.59
   Glyceraldehyde 3-phosphate + Nicotinamide adenine dinucleotide + hydrogenphosphate ⇌ 3-Phospho-D-glyceroyl phosphate + proton + Nicotinamide adenine dinucleotide - reduced  (cytosol)

10. D-Glyceraldehyde-3-phosphate:NADP+ oxidoreductase(phosphorylating), EC 1.2.1.13, 1.2.1.59
   Glyceraldehyde 3-phosphate + Nicotinamide adenine dinucleotide phosphate + hydrogenphosphate ⇌ 3-Phospho-D-glyceroyl phosphate + proton + Nicotinamide adenine dinucleotide phosphate - reduced  (cytosol)
   Genes: 1154938.3.1269_12.peg

11. Phosphoglycerate Mutase, EC 5.4.2.1, 5.4.2.11, 5.4.2.12
   D-Glycerate 2-phosphate ⇌ 3-Phospho-D-glycerate  (cytosol)
   Genes: 1154938.3.1328_33.peg

12. Fructose-Bisphosphatase, EC 3.1.3.11
   D-Fructose 1,6-bisphosphate + Water → D-Fructose 6-phosphate + hydrogenphosphate  (cytosol)
   Genes: 1154938.3.448_9.peg

13. Glucose-6-Phosphate Isomerase, EC 5.3.1.9
   D-Glucose 6-phosphate ⇌ D-Fructose 6-phosphate  (cytosol)
   Genes: 1154938.3.1032_27.peg

14. Phosphoglucomutase, EC 5.4.2.2, 5.4.2.5, 5.4.2.8
   D-Glucose 1-phosphate ⇌ D-Glucose 6-phosphate  (cytosol)
   Genes: WP_001106849.1 or WP_000222549.1 or SAG0347_RS112300

15. Salicin 6 phosphate glucohydrolase, EC 3.2.1.86
   Water + Salicin 6-phosphate → 2-(Hydroxymethyl)phenol + beta-D-glucose 6-phosphate  (cytosol)
   Genes: (WP_000989484.1 or SAG0347_RS112135 or WP_000151867.1 or SAG0347_RS114210) or (WP_000151867.1 or SAG0347_RS114210 or WP_000989484.1 or SAG0347_RS112135)

16. Arbutin 6-phosphate glucohydrolase, EC 3.2.1.86
   Arbutin 6-phosphate + Water → D-Glucose 6-phosphate + Hydroquinone  (cytosol)
   Genes: SAG0347_RS114210 or WP_000151867.1 or SAG0347_RS112135 or WP_000989484.1

17. Arbutin 6-phosphate glucohydrolase, EC 3.2.1.86
   Arbutin 6-phosphate + Water → beta-D-glucose 6-phosphate + Hydroquinone  (cytosol)
   Genes: (SAG0347_RS112135 or WP_000989484.1 or SAG0347_RS114210 or WP_000151867.1) or (SAG0347_RS114210 or WP_000151867.1 or SAG0347_RS112135 or WP_000989484.1)

18. Acetyl Coenzyme A Synthetase, EC 6.2.1.1
   Acetate + ATP + Coenzyme A → Acetyl-CoA + AMP + Diphosphate  (cytosol)

19. pyruvate dehydrogenase (dihydrolipoamide) reversible, EC 2.3.1.12
   S-Acetyldihydrolipoamide + Coenzyme A ⇌ Acetyl-CoA + dihydrolipoamide  (cytosol)
   Genes: SAG0347_RS114625

20. pyruvate dehydrogenase (dihydrolipoamide dehydrogenase), EC 1.8.1.4
   dihydrolipoamide + Nicotinamide adenine dinucleotide → proton + lipoamide + Nicotinamide adenine dinucleotide - reduced  (cytosol)
   Genes: SAG0347_RS114630 or SAG0347_RS110765

21. alcohol dehydrogenase (ethanol), EC 1.1.1.1, 1.1.1.71
   Ethanol + Nicotinamide adenine dinucleotide ⇌ Acetaldehyde + proton + Nicotinamide adenine dinucleotide - reduced  (cytosol)
   Genes: (SAG0347_RS115325 or QOR44_RS07990 or SAG0347_RS115320) or (SAG0347_RS115325 or SAG0347_RS115320 or QOR44_RS07990)

22. 6-phospho-beta-glucosidase, EC 3.2.1.86
   6-Phospho-beta-D-glucosyl-(1,4)-D-glucose + Water → D-Glucose 6-phosphate + D-glucose  (cytosol)
   Genes: (SAG0347_RS114210 or WP_000151867.1 or SAG0347_RS112135 or WP_000989484.1) or (WP_000151867.1 or SAG0347_RS114210 or WP_000989484.1 or SAG0347_RS112135)

23. aldose 1-epimerase (glucose), reversible, EC 5.1.3.3
   beta D-glucose ⇌ D-glucose  (cytosol)
   Genes: SAG0347_RS117945

24. Hexokinase (D-Glucose:ATP), EC 2.7.1.1, 2.7.1.2
   ATP + D-glucose → ADP + D-Glucose 6-phosphate + proton  (cytosol)
   Genes: SAG0347_RS118095 or QOR44_RS02610

25. Enolase, EC 4.2.1.11
   D-Glycerate 2-phosphate ⇌ Water + Phosphoenolpyruvate  (cytosol)
   Genes: 1154938.3.80_3.peg

26. Pyruvate Kinase, EC 2.7.1.40
   ADP + proton + Phosphoenolpyruvate → ATP + Pyruvate  (cytosol)
   Genes: 1154938.3.1569_36.peg

27. L-Lactate Dehydrogenase, EC 1.1.1.27
   L-lactate + Nicotinamide adenine dinucleotide ⇌ proton + Nicotinamide adenine dinucleotide - reduced + Pyruvate  (cytosol)
   Genes: (SAG0347_RS112865 or WP_000197055.1 or SAG0347_RS113225 or QOR44_RS04470) or (SAG0347_RS112865 or SAG0347_RS113225 or WP_000197055.1 or QOR44_RS04470)

28. Pyruvate,phosphate dikinase., EC 2.7.9.1
   ATP + hydrogenphosphate + Pyruvate → AMP + proton + Phosphoenolpyruvate + Diphosphate  (cytosol)
   Genes: SAG0347_RS116305 or WP_000448265.1

29. fructose-1-phosphate kinase, EC 2.7.1.56
   ATP + D-Fructose 1-phosphate → ADP + D-Fructose 1,6-bisphosphate + proton  (cytosol)
   Genes: (WP_001879117.1 or SAG0347_RS118920) and (WP_000640758.1 or SAG0347_RS114835)

30. glucose-1-phosphate adenylyltransferase, EC 2.7.7.27
   ATP + D-Glucose 1-phosphate + proton → ADP alpha-D-glucoside(2-) + Diphosphate  (cytosol)
   Genes: (WP_000787243.1 or SAG0347_RS114510) and unknown gene

31. ATPD-glucose 6-phosphotransferase, EC 2.7.1.1
   ATP + beta D-glucose → ADP + beta-D-glucose 6-phosphate + proton  (cytosol)
   Genes: QOR44_RS02610 or SAG0347_RS118095

32. Phosphofructokinase, EC 2.7.1.11
   ATP + D-Tagatose 6-phosphate → ADP + proton + D-Tagatose 1,6-biphosphate  (cytosol)
   Genes: ((SAG0347_RS118920 or WP_001879117.1) and (WP_000640758.1 or SAG0347_RS114835)) or (SAG0347_RS112950 or WP_000820830.1) or SAG0347_RS118670

Genes: WP_000989484.1, SAG0347_RS112135, WP_000151867.1, SAG0347_RS114210, SAG0347_RS115325, QOR44_RS07990, SAG0347_RS115320, SAG0347_RS114365, 1154938.3.80_3.peg, 1154938.3.1510_5.peg, 1154938.3.448_9.peg, WP_001879117.1, SAG0347_RS118920, WP_000640758.1, SAG0347_RS114835, SAG0347_RS115525, QOR44_RS02235, SAG0347_RS117945, 1154938.3.1269_12.peg, WP_000787243.1, SAG0347_RS114510, SAG0347_RS118095, QOR44_RS02610, SAG0347_RS112865, WP_000197055.1, SAG0347_RS113225, QOR44_RS04470, SAG0347_RS114625, SAG0347_RS114630, SAG0347_RS110765, 1154938.3.1568_22.peg, SAG0347_RS112950, WP_000820830.1, SAG0347_RS118670, 1154938.3.1032_27.peg, 1154938.3.782_30.peg, 1154938.3.1328_33.peg, WP_001106849.1, WP_000222549.1, SAG0347_RS112300, SAG0347_RS116305, WP_000448265.1, 1154938.3.1569_36.peg, 1154938.3.1329_45.peg

Subsystem: Glycolysis/gluconeogenesis